One subsystem of m9-EX_fru_e:1.32Context_Model (extrevaro/e-merlin), a genome-scale metabolic model of Pseudomonas putida KT2440: 3 reactions.
The model file names no subsystems; reactions are grouped by the subsystem or pathway that their identifiers have in BiGG, VMH, KEGG or MetaCyc, so a group may be only a fragment of its pathway.

Boundary reactions, cytosol, leaves the system: 5'-deoxyribose; S-Adenosyl-4-methylthio-2-oxobutanoate; Tripeptide derivated from pqq biosynthesis.

Subsystem: Intracellular demand